Beta oxidation of unsaturated fatty acids (n-9) (peroxisomal) in an organism or community that the file does not name
Subsystem of HepG2model_modified (SysBioChalmers/EnzymeConstrained_humanModels), a genome-scale metabolic model of an organism or community that the file does not name. It holds 38 reactions and 8 genes.

1. Acyl Coenzyme A Oxidase (HMR_3326), EC 1.3.3.6
   hexacosenoyl-CoA + O2 => H2O2 + trans,cis-2,17-hexacosadienoyl-CoA  (peroxisome)
   Genes: ACOX3 or ACOX1

2. Enoyl Coenzyme A Hydratase (HMR_3327), EC 4.2.1.17
   H2O + trans,cis-2,17-hexacosadienoyl-CoA => 3(S)-hydroxy-hexacosenoyl-CoA  (peroxisome)
   Genes: EHHADH

3. 3-Hydroxyacyl Coenzyme A Dehydrogenase (HMR_3328), EC 1.1.1.35, 1.1.1.211
   3(S)-hydroxy-hexacosenoyl-CoA + NAD+ => 3-oxo-hexacosenoyl-CoA + H+ + NADH  (peroxisome)
   Genes: EHHADH or HSD17B4

4. Acetyl Coenzyme A C-Acyltransferase (HMR_3329), EC 2.3.1.16
   3-oxo-hexacosenoyl-CoA + CoA => (15Z)-tetracosenoyl-CoA + acetyl-CoA  (peroxisome)
   Genes: ACAA1 or MYO5B

5. Acyl Coenzyme A Oxidase (HMR_3330), EC 1.3.3.6
   (15Z)-tetracosenoyl-CoA + O2 => H2O2 + trans,cis-2,15-tetracosadienoyl-CoA  (peroxisome)
   Genes: ACOX3 or ACOX1

6. Enoyl Coenzyme A Hydratase (HMR_3331), EC 4.2.1.17
   H2O + trans,cis-2,15-tetracosadienoyl-CoA => 3(S)-hydroxy-cis-15-tetracosaenoyl-CoA  (peroxisome)
   Genes: EHHADH

7. 3-Hydroxyacyl Coenzyme A Dehydrogenase (HMR_3332), EC 1.1.1.35, 1.1.1.211
   3(S)-hydroxy-cis-15-tetracosaenoyl-CoA + NAD+ => 3-oxo-cis-15-tetracosaenoyl-CoA + H+ + NADH  (peroxisome)
   Genes: EHHADH or HSD17B4

8. Acetyl Coenzyme A C-Acyltransferase (HMR_3333), EC 2.3.1.16
   3-oxo-cis-15-tetracosaenoyl-CoA + CoA => (13Z)-docosenoyl-CoA + acetyl-CoA  (peroxisome)
   Genes: ACAA1 or MYO5B

9. Acyl Coenzyme A Oxidase (HMR_3334), EC 1.3.3.6
   (13Z)-docosenoyl-CoA + O2 => H2O2 + trans,cis-2,13-docosadienoyl-CoA  (peroxisome)
   Genes: ACOX3 or ACOX1

10. Enoyl Coenzyme A Hydratase (HMR_3335), EC 4.2.1.17
   H2O + trans,cis-2,13-docosadienoyl-CoA => 3(S)-hydroxy-13-cis-docosenoyl-CoA  (peroxisome)
   Genes: EHHADH

11. 3-Hydroxyacyl Coenzyme A Dehydrogenase (HMR_3336), EC 1.1.1.35, 1.1.1.211
   3(S)-hydroxy-13-cis-docosenoyl-CoA + NAD+ => 3-oxo-13cis-docosenoyl-CoA + H+ + NADH  (peroxisome)
   Genes: EHHADH or HSD17B4

12. Acetyl Coenzyme A C-Acyltransferase (HMR_3337), EC 2.3.1.16
   3-oxo-13cis-docosenoyl-CoA + CoA => (11Z)-eicosenoyl-CoA + acetyl-CoA  (peroxisome)
   Genes: ACAA1 or MYO5B

13. Acyl Coenzyme A Oxidase (HMR_3338), EC 1.3.3.6
   (11Z)-eicosenoyl-CoA + O2 => H2O2 + trans,cis-2,11-eicosadienoyl-CoA  (peroxisome)
   Genes: ACOX3 or ACOX1

14. Enoyl Coenzyme A Hydratase (HMR_3339), EC 4.2.1.17
   H2O + trans,cis-2,11-eicosadienoyl-CoA => 3(S)-hydroxy-11-cis-eicosenoyl-CoA  (peroxisome)
   Genes: EHHADH

15. 3-Hydroxyacyl Coenzyme A Dehydrogenase (HMR_3340), EC 1.1.1.35, 1.1.1.211
   3(S)-hydroxy-11-cis-eicosenoyl-CoA + NAD+ => 3-oxo-11-cis-eicosenoyl-CoA + H+ + NADH  (peroxisome)
   Genes: EHHADH or HSD17B4

16. Acetyl Coenzyme A C-Acyltransferase (HMR_3341), EC 2.3.1.16
   3-oxo-11-cis-eicosenoyl-CoA + CoA => acetyl-CoA + oleoyl-CoA  (peroxisome)
   Genes: ACAA1 or MYO5B

17. Acyl Coenzyme A Oxidase (HMR_3342), EC 1.3.3.6
   O2 + oleoyl-CoA => H2O2 + trans,cis-octadeca-2,9-dienoyl-CoA  (peroxisome)
   Genes: ACOX3 or ACOX1

18. Enoyl Coenzyme A Hydratase (HMR_3343), EC 4.2.1.17
   H2O + trans,cis-octadeca-2,9-dienoyl-CoA => (S)-3-hydroxyoleyleoyl-CoA  (peroxisome)
   Genes: EHHADH

19. 3-Hydroxyacyl Coenzyme A Dehydrogenase (HMR_3344), EC 1.1.1.35, 1.1.1.211
   (S)-3-hydroxyoleyleoyl-CoA + NAD+ => 3-oxooleoyl-CoA + H+ + NADH  (peroxisome)
   Genes: EHHADH or HSD17B4

20. Acetyl Coenzyme A C-Acyltransferase (HMR_3345), EC 2.3.1.16
   3-oxooleoyl-CoA + CoA => 7-hexadecenoyl-CoA + acetyl-CoA  (peroxisome)
   Genes: ACAA1 or MYO5B

21. Acyl Coenzyme A Oxidase (HMR_3346), EC 1.3.3.6
   7-hexadecenoyl-CoA + O2 => H2O2 + trans,cis-hexadeca-2,7-dienoyl-CoA  (peroxisome)
   Genes: ACOX3 or ACOX1

22. Enoyl Coenzyme A Hydratase (HMR_3347), EC 4.2.1.17
   H2O + trans,cis-hexadeca-2,7-dienoyl-CoA => (S)-3-hydroxy-7-hexadecenoyl-CoA  (peroxisome)
   Genes: EHHADH

23. 3-Hydroxyacyl Coenzyme A Dehydrogenase (HMR_3348), EC 1.1.1.35, 1.1.1.211
   (S)-3-hydroxy-7-hexadecenoyl-CoA + NAD+ => 3-oxo-7-hexadecenoyl-CoA + H+ + NADH  (peroxisome)
   Genes: EHHADH or HSD17B4

24. Acetyl Coenzyme A C-Acyltransferase (HMR_3349), EC 2.3.1.16
   3-oxo-7-hexadecenoyl-CoA + CoA => 5-tetradecenoyl-CoA + acetyl-CoA  (peroxisome)
   Genes: ACAA1 or MYO5B

25. Acyl Coenzyme A Oxidase (HMR_3350), EC 1.3.3.6
   5-tetradecenoyl-CoA + O2 => H2O2 + trans,cis-myristo-2,5-dienoyl-CoA  (peroxisome)
   Genes: ACOX3 or ACOX1

26. Enoyl Coenzyme A Hydratase (HMR_3351), EC 4.2.1.17
   H2O + trans,cis-myristo-2,5-dienoyl-CoA => cis-(3S)-hydroxytetradec-5-enoyl-CoA  (peroxisome)
   Genes: EHHADH

27. 3-Hydroxyacyl Coenzyme A Dehydrogenase (HMR_3352), EC 1.1.1.35, 1.1.1.211
   cis-(3S)-hydroxytetradec-5-enoyl-CoA + NAD+ => 3-oxomyrist-5-enoyl-CoA + H+ + NADH  (peroxisome)
   Genes: EHHADH or HSD17B4

28. Acetyl Coenzyme A C-Acyltransferase (HMR_3353), EC 2.3.1.16
   3-oxomyrist-5-enoyl-CoA + CoA => (3Z)-dodecenoyl-CoA + acetyl-CoA  (peroxisome)
   Genes: ACAA1 or MYO5B

29. HMR_3355, EC 5.3.3.8
   (2E)-dodecenoyl-CoA <=> (3Z)-dodecenoyl-CoA  (peroxisome)
   Genes: EHHADH or ECI1 or ECI2

30. HMR_3364, EC 1.3.3.6
   O2 + palmitoleoyl-CoA => H2O2 + trans,cis-hexadeca-2,9-dienoyl-CoA  (peroxisome)
   Genes: ACOX3 or ACOX1

31. HMR_3365, EC 4.2.1.17
   H2O + trans,cis-hexadeca-2,9-dienoyl-CoA => (S)-3-hydroxypalmitoleoyl-CoA  (peroxisome)
   Genes: EHHADH

32. HMR_3367, EC 1.1.1.35, 1.1.1.211
   (S)-3-hydroxypalmitoleoyl-CoA + NAD+ => 3-oxopalmitoleoyl-CoA + H+ + NADH  (peroxisome)
   Genes: EHHADH or HSD17B4

33. HMR_3368, EC 2.3.1.16
   3-oxopalmitoleoyl-CoA + CoA => (7Z)-tetradecenoyl-CoA + acetyl-CoA  (peroxisome)
   Genes: ACAA1 or MYO5B

34. HMR_3369, EC 1.3.3.6
   (7Z)-tetradecenoyl-CoA + O2 => H2O2 + trans,cis-myristo-2,7-dienoyl-CoA  (peroxisome)
   Genes: ACOX3 or ACOX1

35. HMR_3370, EC 4.2.1.17
   H2O + trans,cis-myristo-2,7-dienoyl-CoA => cis-(3S)-hydroxytetradec-7-enoyl-CoA  (peroxisome)
   Genes: EHHADH

36. HMR_3372, EC 1.1.1.35, 1.1.1.211
   cis-(3S)-hydroxytetradec-7-enoyl-CoA + NAD+ => 3-oxomyrist-7-enoyl-CoA + H+ + NADH  (peroxisome)
   Genes: EHHADH or HSD17B4

37. HMR_3373, EC 2.3.1.16
   3-oxomyrist-7-enoyl-CoA + CoA => (5Z)-dodecenoyl-CoA + acetyl-CoA  (peroxisome)
   Genes: ACAA1 or MYO5B

38. HMR_3375, EC 5.3.3.8
   (2E)-dodecenoyl-CoA <=> (5Z)-dodecenoyl-CoA  (peroxisome)
   Genes: EHHADH or ECI1 or ECI2

Genes: ACOX3, ACOX1, EHHADH, HSD17B4, ACAA1, MYO5B, ECI1, ECI2